One subsystem of SRR9206215.asm1 (Gibbons-Lab/2021_microbiome_course_data), a genome-scale metabolic model of an organism or community that the file does not name: 6 reactions and 5 genes.
The model file names no subsystems; reactions are grouped by the subsystem or pathway that their identifiers have in BiGG, VMH, KEGG or MetaCyc, so a group may be only a fragment of its pathway.

- 4-aminobenzoate-glutamate [extracellular space] + H+ [extracellular space] -> 4-aminobenzoate-glutamate [cytosol] + H+ [cytosol]. ABG4t2, encoded by k141_51_252.
- Calcium [cytosol] + Sodium [extracellular space] <-> Calcium [extracellular space] + Sodium [cytosol]. CAt6, encoded by k141_88_89.
- Beta D-Galactose [extracellular space] + H+ [extracellular space] -> Beta D-Galactose [cytosol] + H+ [cytosol]. GALt2_3, no gene assigned.
- H+ [extracellular space] + Sodium [extracellular space] -> H+ [cytosol] + Sodium [cytosol]. NAt6, encoded by k141_51_160 or k141_69_32.
- H+ [extracellular space] + D-Sorbitol [extracellular space] -> H+ [cytosol] + D-Sorbitol [cytosol]. D sorbitol transport in via proton symport, no gene assigned.
- Sodium [extracellular space] + Phosphate [extracellular space] -> Sodium [cytosol] + Phosphate [cytosol]. Major Facilitator(MFS) TCDB:2.A.1.14.6, encoded by k141_34_9.

Genes: k141_51_252, k141_88_89, k141_51_160, k141_69_32, k141_34_9

Subsystem: Secondary transporters